Organism: Bos taurus
Category: Metabolic

Summary
A triglyceride (TG, triacylglycerol, TAG, or triacylglyceride) is an ester derived from glycerol and three fatty acids. Triglycerides are the main constituents of body fat in humans and other animals, as well as vegetable fat. They are also present in the blood to enable the bidirectional transference of adipose fat and blood glucose from the liver, and are a major component of human skin oils (Wikipedia). De novo biosynthesis of triglycerides is also known as the phosphatidic acid pathway, and it is mainly associated with the liver and adipose tissue. All membrane-localized enzymes are coloured dark green in the image. First, dihydroxyacetone phosphate (or glycerone phosphate) from glycolysis is used by the cytosolic enzyme glycerol-3-phosphate dehydrogenase [NAD(+)] to synthesize sn-glycerol 3-phosphate. Second, the mitochondrial outer membrane enzyme glycerol-3-phosphate acyltransferase esterifies an acyl-group to the sn-1 position of sn-glycerol 3-phosphate to form 1-acyl-sn-glycerol 3-phosphate (lysophosphatidic acid or LPA). The next three steps are localized to the endoplasmic reticulum membrane. The enzyme 1-acyl-sn-glycerol-3-phosphate acyltransferase converts LPA into phosphatidic acid (1,2-diacyl-sn-glycerol 3-phosphate) by esterifying an acyl-group to the sn-2 position of the glycerol backbone. Next, magnesium-dependent phosphatidate phosphatase catalyzes the conversion of phosphatidic acid into diacylglycerol. Last, the enzyme diacylglycerol O-acyltransferase synthesizes triacylglycerol from diacylglycerol and a fatty acyl-CoA.

Proteins
Glycerol-3-phosphate dehydrogenase [NAD(+)], cytoplasmic (GPD1, Q5EA88); Dihydroxyacetone phosphate acyltransferase (GNPAT, A4IF87); Lipin 1 (LPIN1, E1BPE8); Diacylglycerol O-acyltransferase 1 (DGAT1, Q8MK44); 1-acyl-sn-glycerol-3-phosphate acyltransferase alpha (AGPAT1, Q95JH2)

Metabolites
Anteisopentacosanoyl-CoA; Coenzyme A; DG(8:0/15:0/0:0); Dihydroxyacetone phosphate; Glycerol 3-phosphate; Hydrogen Ion; LPA(8:0/0:0); NAD; NADH; Octanoyl-CoA; PA(8:0/15:0); Pentadecanoyl-CoA; Phosphate; TG(8:0/15:0/a-25:0); Water

Reactions
1. NADH + Dihydroxyacetone phosphate + Hydrogen Ion => NAD + Glycerol 3-phosphate; catalysed by Glycerol-3-phosphate dehydrogenase [NAD(+)], cytoplasmic (GPD1)
2. Octanoyl-CoA + Glycerol 3-phosphate => Coenzyme A + LPA(8:0/0:0); catalysed by Dihydroxyacetone phosphate acyltransferase (GNPAT)
3. Transport: LPA(8:0/0:0) [Mitochondrial Outer Membrane] => LPA(8:0/0:0) [Endoplasmic Reticulum Membrane]
4. LPA(8:0/0:0) + Pentadecanoyl-CoA => Coenzyme A + PA(8:0/15:0); catalysed by 1-acyl-sn-glycerol-3-phosphate acyltransferase alpha (AGPAT1)
5. Water + PA(8:0/15:0) => DG(8:0/15:0/0:0) + Phosphate; catalysed by Lipin 1 (LPIN1)
6. Anteisopentacosanoyl-CoA + DG(8:0/15:0/0:0) => Coenzyme A + TG(8:0/15:0/a-25:0); catalysed by Diacylglycerol O-acyltransferase 1 (DGAT1)

Linked pathways
Glycolysis via Dihydroxyacetone phosphate

Pathway: De Novo Triacylglycerol Biosynthesis TG(8:0/15:0/a-25:0) (SMP0110121, PW111164)